Inositol phosphate metabolism in Aggregatibacter aphrophilus NJ8700
Subsystem of Aggregatibacter aphrophilus NJ8700 (cgj-tang/MAMBO_MCMC_run), a genome-scale metabolic model of Aggregatibacter aphrophilus NJ8700. It holds 4 reactions and 4 genes.
The model file names no subsystems; reactions are grouped by the subsystem or pathway that their identifiers have in BiGG, VMH, KEGG or MetaCyc, so a group may be only a fragment of its pathway.

reaction | equation | compartment | EC | gene rule | PMID
D-2,3-Dikety 4-deoxy-epi-inisitol dehydratase | D-2,3-Diketo 4-deoxy-epi-inositol + H2O => 5-Deoxy glucuronic acid + H+ | cytosol | 3.7.1.22 | g.2675.peg.228 [g205] | -
5-deoxy-glucuronate isomerase (EC 5.3.1.-) | 5-Deoxy glucuronic acid <=> 2-deoxy-5-keto-D-gluconic acid | cytosol | 5.3.1.30 | g.2675.peg.718 [g23] | -
myo-inositol 3-phosphatase | H2O + 1D-myo-inositol 3-phosphate(2-) => myo-inositol + phosphate | cytosol | 3.1.3.25 | g.2675.peg.394 [g418] or g.2675.peg.573 [g417] | -
myo-inositol 4-phosphatase | H2O + 1D-myo-inositol 4-phosphate(2-) => myo-inositol + phosphate | cytosol | 3.1.3.25 | g.2675.peg.573 [g417] or g.2675.peg.394 [g418] | -

Genes: g.2675.peg.718, g.2675.peg.228, g.2675.peg.394, g.2675.peg.573